# Metabolic pathways - Rhodomicrobium lacus (part 6 of 7)
KEGG pathway rlac01100
Organism: Rhodomicrobium lacus (Prokaryotes > Bacteria > Alphaproteobacteria > Rhodomicrobium)
The steps and any description are KEGG's general ones. This genome's genes are matched to them by orthology.
Only part of this genome's gene assignments is listed here.

Further reactions
- Acetaldehyde <=> Acetate. Acetaldehyde + NADP+ + H2O <=> Acetate + NADPH + H+ (R00711, EC 1.2.1.-). Catalysed by aldehyde dehydrogenase: QMO75_02465.
- alpha-D-Ribose 1,2-cyclic phosphate 5-phosphate <=> D-Ribose 1,5-bisphosphate. alpha-D-Ribose 1,2-cyclic phosphate 5-phosphate + H2O <=> D-Ribose 1,5-bisphosphate (R10205, EC 3.1.4.55). Catalysed by phosphoribosyl 1,2-cyclic phosphate phosphodiesterase: QMO75_16145.
- Pyruvate <=> Acetyl-CoA. Pyruvate + CoA + NAD+ <=> Acetyl-CoA + CO2 + NADH + H+ (R00209, EC 1.2.1.104). Catalysed by pyruvate dehydrogenase E1 component subunit alpha: pdhA (QMO75_02790); pyruvate dehydrogenase E1 component subunit beta: QMO75_02800; dihydrolipoyl dehydrogenase: lpdA; pyruvate dehydrogenase E2 component (dihydrolipoyllysine-residue acetyltransferase): QMO75_02810.
- Pyruvate <=> (R)-Lactate. (R)-Lactate + NAD+ <=> Pyruvate + NADH + H+ (R00704, EC 1.1.1.28). Catalysed by D-lactate dehydrogenase: QMO75_14420.
- Pyruvate <=> L-Cysteine. L-Cysteine + H2O <=> Hydrogen sulfide + Pyruvate + Ammonia (R00782, EC 4.4.1.1, 4.4.1.13). Catalysed by cystathionine gamma-lyase: QMO75_15815; cysteine-S-conjugate beta-lyase: metC.
- L-Cystine <=> Thiocysteine. L-Cystine + H2O <=> Pyruvate + Ammonia + Thiocysteine (R02408, EC 4.4.1.1, 4.4.1.13). Catalysed by cystathionine gamma-lyase: QMO75_15815; cysteine-S-conjugate beta-lyase: metC.
- L-Cysteate <=> 3-Sulfopyruvate. L-Cysteate + 2-Oxoglutarate <=> 3-Sulfopyruvate + L-Glutamate (R02433, EC 2.6.1.1). Catalysed by aspartate aminotransferase: QMO75_02165.
- Pyruvate <=> D-Alanine. D-Alanine + 2-Oxoglutarate <=> Pyruvate + D-Glutamate (R01148, EC 2.6.1.21). Catalysed by D-alanine transaminase: QMO75_02885.
- D-Alanine <=> D-Alanyl-D-alanine. ATP + 2 D-Alanine <=> ADP + Orthophosphate + D-Alanyl-D-alanine (R01150, EC 6.3.2.4). Catalysed by D-alanine-D-alanine ligase: QMO75_09830.
- Pyruvate <=> D-Alanine. D-Amino acid + Pyruvate <=> 2-Oxo acid + D-Alanine (R01344, EC 2.6.1.21). Catalysed by D-alanine transaminase: QMO75_02885.
- Pyruvate <=> Mercaptopyruvate. Mercaptopyruvate + Thioredoxin <=> Hydrogen sulfide + Pyruvate + Thioredoxin disulfide (R03105, EC 2.8.1.2). Catalysed by thiosulfate/3-mercaptopyruvate sulfurtransferase: sseA (QMO75_13390).
- L-Cysteine <=> D-Cysteine (R00903, EC 5.1.1.10). Catalysed by amino-acid racemase: QMO75_03915.
- 3-Sulfinylpyruvate <=> 3-Sulfino-L-alanine. 3-Sulfino-L-alanine + 2-Oxoglutarate <=> 3-Sulfinylpyruvate + L-Glutamate (R02619, EC 2.6.1.1). Catalysed by aspartate aminotransferase: QMO75_02165.
- L-Cysteine + [Enzyme]-cysteine <=> [Enzyme]-S-sulfanylcysteine. [Enzyme]-cysteine + L-Cysteine <=> [Enzyme]-S-sulfanylcysteine + L-Alanine (R07460, EC 2.8.1.7). Catalysed by cysteine desulfurase: QMO75_12000, nifS (QMO75_14885).
- 2-Hydroxyethanesulfonate <=> Acetaldehyde. 2-Hydroxyethanesulfonate <=> Acetaldehyde + Sulfite (R12763, EC 4.4.1.38). Catalysed by isethionate sulfite-lyase activating enzyme: QMO75_05485.
- Mercaptopyruvate <=> L-Cysteine. L-Cysteine + 2-Oxoglutarate <=> Mercaptopyruvate + Glutamate (R00896, EC 2.6.1.1). Catalysed by aspartate aminotransferase: QMO75_02165.
- Phosphoenolpyruvate <=> Pyruvate. Nucleoside triphosphate + Pyruvate <=> NDP + Phosphoenolpyruvate (R02320, EC 2.7.1.40). Catalysed by pyruvate kinase: pyk.
- Oxaloacetate <=> L-Aspartate. L-Aspartate + H2O + Oxygen <=> Oxaloacetate + Ammonia + Hydrogen peroxide (R00357, EC 1.4.3.16). Catalysed by L-aspartate oxidase: QMO75_06615.
- Glyoxylate <=> Glycolate. Glycolate + NAD+ <=> Glyoxylate + NADH + H+ (R00717, EC 1.1.1.26). Catalysed by glyoxylate reductase: QMO75_13455.
- 2-Oxoglutarate <=> Succinyl-CoA. 2-Oxoglutarate + CoA + NAD+ <=> Succinyl-CoA + CO2 + NADH + H+ (R08549, EC 1.2.1.105). Catalysed by 2-oxoglutarate dehydrogenase E1 component: QMO75_05730; dihydrolipoyl dehydrogenase: lpdA; 2-oxoglutarate dehydrogenase E2 component (dihydrolipoamide succinyltransferase): odhB.
- D-Glutamate <=> D-Glutamine. D-Glutamine + H2O <=> D-Glutamate + Ammonia (R01579, EC 3.5.1.2). Catalysed by phosphoribosylformylglycinamidine synthase subunit PurQ / glutaminase: purQ.
- L-Glutamine <=> D-Glutamine (R00579, EC 5.1.1.10). Catalysed by amino-acid racemase: QMO75_03915.
- Long-chain acyl-[acyl-carrier protein] <=> 5'-Methylthioadenosine. Acyl-[acyl-carrier protein] + S-Adenosyl-L-methionine <=> Acyl-carrier protein + 5'-Methylthioadenosine + N-Acyl-L-homoserine lactone (R08940, EC 2.3.1.184). Catalysed by acyl homoserine lactone synthase: QMO75_12405.
- 2-Methylpropanoyl-CoA <=> 2-Methylprop-2-enoyl-CoA. 2-Methylpropanoyl-CoA + Acceptor <=> 2-Methylprop-2-enoyl-CoA + Reduced acceptor (R02661, EC 1.3.8.7). Catalysed by acyl-CoA dehydrogenase: QMO75_16265.
- 2-Methylprop-2-enoyl-CoA <=> (S)-3-Hydroxyisobutyryl-CoA. 2-Methylprop-2-enoyl-CoA + H2O <=> (S)-3-Hydroxyisobutyryl-CoA (R04224, EC 4.2.1.17). Catalysed by enoyl-CoA hydratase: QMO75_13770; 3-hydroxyacyl-CoA dehydrogenase / enoyl-CoA hydratase / 3-hydroxybutyryl-CoA epimerase: QMO75_03820, QMO75_05640.
- (S)-3-Hydroxyisobutyrate <=> (S)-Methylmalonate semialdehyde. (S)-3-Hydroxyisobutyrate + NAD+ <=> (S)-Methylmalonate semialdehyde + NADH + H+ (R05066, EC 1.1.1.31). Catalysed by 3-hydroxyisobutyrate dehydrogenase: mmsB (QMO75_00755), QMO75_04125.
- (S)-Methylmalonate semialdehyde <=> Propanoyl-CoA. (S)-Methylmalonate semialdehyde + CoA + NAD+ <=> Propanoyl-CoA + CO2 + NADH + H+ (R00935, EC 1.2.1.27). Catalysed by malonate-semialdehyde dehydrogenase (acetylating) / methylmalonate-semialdehyde dehydrogenase: QMO75_00750.
- (S)-Methylmalonate semialdehyde <=> L-3-Aminoisobutanoate. L-Alanine + (S)-Methylmalonate semialdehyde <=> Pyruvate + L-3-Aminoisobutanoate (R04187, EC 2.6.1.18). Catalysed by beta-alanine--pyruvate transaminase: QMO75_15750.
- D-Phenylalanine <=> Phenylpyruvate. D-Phenylalanine + 2-Oxoglutarate <=> Phenylpyruvate + D-Glutamate (R01582, EC 2.6.1.21). Catalysed by D-alanine transaminase: QMO75_02885.
- 2-Phenylacetamide <=> Phenylacetic acid. 2-Phenylacetamide + H2O <=> Phenylacetic acid + Ammonia (R02540, EC 3.5.1.4). Catalysed by amidase: QMO75_04040, QMO75_10795.
- L-Phenylalanine <=> Phenethylamine. L-Phenylalanine <=> Phenethylamine + CO2 (R00699, EC 4.1.1.28). Catalysed by aromatic-L-amino-acid/L-tryptophan decarboxylase: QMO75_11760.
- Mandelonitrile <=> Prunasin. Prunasin + H2O <=> Mandelonitrile + D-Glucose (R02558, EC 3.2.1.21). Catalysed by beta-glucosidase: QMO75_12280.
- Prunasin <=> Amygdalin. Prunasin + D-Glucose <=> Amygdalin + H2O (R02985, EC 3.2.1.21). Catalysed by beta-glucosidase: QMO75_12280.
- Quercetin <=> Isoquercitrin. Isoquercitrin + H2O <=> Quercetin + beta-D-Glucose (R13065, EC 3.2.1.21). Catalysed by beta-glucosidase: QMO75_12280.
- Itaconate <=> Itaconyl-CoA. ATP + Itaconate + CoA <=> ADP + Orthophosphate + Itaconyl-CoA (R02404, EC 6.2.1.5). Catalysed by succinyl-CoA synthetase alpha subunit: sucD; succinyl-CoA synthetase beta subunit: sucC.
- GTP <=> GMP. GTP + H2O <=> GMP + Diphosphate (R00426, EC 3.6.1.9). Catalysed by nucleoside triphosphate diphosphatase: mazG.
- GTP <=> Guanosine 3'-diphosphate 5'-triphosphate. ATP + GTP <=> AMP + Guanosine 3'-diphosphate 5'-triphosphate (R00429, EC 2.7.6.5). Catalysed by GTP diphosphokinase / guanosine-3',5'-bis(diphosphate) 3'-diphosphatase: QMO75_13500.
- Guanosine 3'-diphosphate 5'-triphosphate <=> Guanosine 3',5'-bis(diphosphate). Guanosine 3'-diphosphate 5'-triphosphate + H2O <=> Guanosine 3',5'-bis(diphosphate) + Orthophosphate (R03409, EC 3.6.1.11, 3.6.1.40). Catalysed by exopolyphosphatase / guanosine-5'-triphosphate,3'-diphosphate pyrophosphatase: QMO75_01170, QMO75_07755.
- Guanosine 3',5'-bis(diphosphate) <=> GDP. Guanosine 3',5'-bis(diphosphate) + H2O <=> GDP + Diphosphate (R00336, EC 3.1.7.2). Catalysed by GTP diphosphokinase / guanosine-3',5'-bis(diphosphate) 3'-diphosphatase: QMO75_13500.
- GDP <=> GTP. GTP + Pyruvate <=> GDP + Phosphoenolpyruvate (R00430, EC 2.7.1.40). Catalysed by pyruvate kinase: pyk.
- GTP <=> 3',5'-Cyclic GMP. GTP <=> 3',5'-Cyclic GMP + Diphosphate (R00434, EC 4.6.1.1). Catalysed by adenylate cyclase: QMO75_00460, QMO75_11200.
- Xanthosine 5'-phosphate <=> Xanthosine. Xanthosine 5'-phosphate + H2O <=> Xanthosine + Orthophosphate (R02719, EC 3.1.3.5). Catalysed by 5'/3'-nucleotidase: surE.
- dGTP <=> dGMP. dGTP + H2O <=> dGMP + Diphosphate (R01855, EC 3.6.1.-). Catalysed by XTP/dITP diphosphohydrolase: rdgB (QMO75_07640).
- dGTP <=> Deoxyguanosine. dGTP + H2O <=> Deoxyguanosine + Triphosphate (R01856, EC 3.1.5.1). Catalysed by dGTPase: QMO75_08000.
- Deoxyguanosine <=> dGMP. dGMP + H2O <=> Deoxyguanosine + Orthophosphate (R01968, EC 3.1.3.5, 3.1.3.89). Catalysed by 5'/3'-nucleotidase: surE; 5'-nucleotidase: QMO75_03475.
- GTP <=> dGTP. GTP + Formate <=> dGTP + CO2 + H2O (R11633, EC 1.1.98.6). Catalysed by ribonucleoside-triphosphate reductase (formate): QMO75_11645.
- Dihydrofolate <=> Folate. Dihydrofolate + NAD+ <=> Folate + NADH + H+ (R02235, EC 1.5.1.3). Catalysed by dihydrofolate reductase: QMO75_03310.
- Folate <=> Tetrahydrofolate. Tetrahydrofolate + 2 NAD+ <=> Folate + 2 NADH + 2 H+ (R00937, EC 1.5.1.3). Catalysed by dihydrofolate reductase: QMO75_03310.
- Tetrahydrofolate <=> 10-Formyltetrahydrofolate. 10-Formyltetrahydrofolate + H2O <=> Formate + Tetrahydrofolate (R00944, EC 3.5.1.10). Catalysed by formyltetrahydrofolate deformylase: purU (QMO75_02195).
- Folinic acid <=> 5,10-Methenyltetrahydrofolate. ATP + Folinic acid + H+ <=> ADP + Orthophosphate + 5,10-Methenyltetrahydrofolate (R02301, EC 6.3.3.2). Catalysed by 5-formyltetrahydrofolate cyclo-ligase: QMO75_07430.
- Tetrahydrofolate <=> 10-Formyltetrahydrofolate. L-Methionyl-tRNA + 10-Formyltetrahydrofolate <=> Tetrahydrofolate + N-Formylmethionyl-tRNA (R03940, EC 2.1.2.9). Catalysed by methionyl-tRNA formyltransferase: fmt (QMO75_16760).
- Tetrahydrofolate <=> 5,10-Methenyltetrahydrofolate. 5'-Phosphoribosylglycinamide + 5,10-Methenyltetrahydrofolate + H2O <=> 5'-Phosphoribosyl-N-formylglycinamide + Tetrahydrofolate (R04326, EC 2.1.2.2). Catalysed by phosphoribosylglycinamide formyltransferase 1: purN.
- Folate <=> Tetrahydrofolate. Tetrahydrofolate + 2 NADP+ <=> Folate + 2 NADPH + 2 H+ (R00940, EC 1.5.1.3). Catalysed by dihydrofolate reductase: QMO75_03310.
- Dihydrofolate <=> Folate. Dihydrofolate + NADP+ <=> Folate + NADPH + H+ (R02236, EC 1.5.1.3). Catalysed by dihydrofolate reductase: QMO75_03310.
- L-Methionine <=> Methanethiol. O-Acetyl-L-homoserine + Methanethiol <=> L-Methionine + Acetate (R00651, EC 2.5.1.49). Catalysed by O-acetylhomoserine (thiol)-lyase: QMO75_01610, QMO75_01745, QMO75_06585, QMO75_10605.
- Thiosulfate <=> Sulfite. Thiosulfate + Cyanide ion <=> Sulfite + Thiocyanate (R01931, EC 2.8.1.1). Catalysed by thiosulfate/3-mercaptopyruvate sulfurtransferase: sseA.
- Adenosine <=> Adenine. Adenosine + Orthophosphate <=> Adenine + alpha-D-Ribose 1-phosphate (R01561, EC 2.4.2.1). Catalysed by purine-nucleoside/S-methyl-5'-thioadenosine phosphorylase / adenosine deaminase: pgeF.
- AMP <=> Adenine. AMP + Diphosphate <=> Adenine + 5-Phospho-alpha-D-ribose 1-diphosphate (R00190, EC 2.4.2.7). Catalysed by adenine phosphoribosyltransferase: QMO75_00450.
- ATP <=> AMP. ATP + H2O <=> AMP + Diphosphate (R00087, EC 3.6.1.9). Catalysed by nucleoside triphosphate diphosphatase: mazG.
- ATP <=> 3',5'-Cyclic AMP. ATP <=> 3',5'-Cyclic AMP + Diphosphate (R00089, EC 4.6.1.1). Catalysed by adenylate cyclase: QMO75_00460, QMO75_11200.
- dATP <=> dADP. dATP + Pyruvate <=> dADP + Phosphoenolpyruvate (R01138, EC 2.7.1.40). Catalysed by pyruvate kinase: pyk.
- dADP <=> dAMP. ATP + dAMP <=> ADP + dADP (R01547, EC 2.7.4.3). Catalysed by adenylate kinase: QMO75_10980.
- dAMP <=> Deoxyadenosine. dAMP + H2O <=> Deoxyadenosine + Orthophosphate (R02088, EC 3.1.3.5, 3.1.3.89). Catalysed by 5'/3'-nucleotidase: surE; 5'-nucleotidase: QMO75_03475.
- ATP <=> dATP. ATP + Formate <=> dATP + CO2 + H2O (R11634, EC 1.1.98.6). Catalysed by ribonucleoside-triphosphate reductase (formate): QMO75_11645.
- Methanesulfonic acid <=> Sulfite. Methanesulfonic acid + Reduced FMN + Oxygen <=> FMN + Sulfite + H2O + Formaldehyde (R10206, EC 1.14.14.34, 1.14.14.5). Catalysed by FMN reductase: QMO75_00860; alkanesulfonate monooxygenase: ssuD (QMO75_06230).
- S-Methyl-5-thio-D-ribulose 1-phosphate <=> S-Methyl-1-thio-D-xylulose 5-phosphate (R12718, EC 5.3.3.23). Catalysed by S-methyl-5-thioribulose 1-phosphate isomerase: QMO75_01120.
- S-Methyl-1-thio-D-xylulose 5-phosphate <=> 1-Deoxy-D-xylulose 5-phosphate. S-Methyl-1-thio-D-xylulose 5-phosphate + Glutathione <=> 1-Deoxy-D-xylulose 5-phosphate + S-(Methylsulfanyl)glutathione (R12946, EC 2.8.4.6). Catalysed by S-methyl-1-thioxylulose 5-phosphate methylthiotransferase: QMO75_01125.
- Cob(I)yrinate a,c diamide <=> Adenosyl cobyrinate a,c diamide. Cob(I)yrinate a,c diamide + ATP <=> Adenosyl cobyrinate a,c diamide + Triphosphate (R05220, EC 2.5.1.17). Catalysed by cob(I)alamin adenosyltransferase: QMO75_15925.
- Phytyl diphosphate <=> Geranylgeranyl diphosphate. Geranylgeranyl diphosphate + 3 H+ + 3 NADPH <=> Phytyl diphosphate + 3 NADP+ (R02063, EC 1.3.1.83). Catalysed by geranylgeranyl diphosphate/geranylgeranyl-bacteriochlorophyllide a reductase: QMO75_03335.
- 1-(5'-Phosphoribosyl)-5-amino-4-imidazolecarboxamide <=> 5-Amino-4-imidazolecarboxyamide. 1-(5'-Phosphoribosyl)-5-amino-4-imidazolecarboxamide + Diphosphate <=> 5-Amino-4-imidazolecarboxyamide + 5-Phospho-alpha-D-ribose 1-diphosphate (R04378, EC 2.4.2.7). Catalysed by adenine phosphoribosyltransferase: QMO75_00450.
- all-trans-Neurosporene <=> Chloroxanthin. all-trans-Neurosporene + H2O <=> Chloroxanthin (R07532, EC 4.2.1.131). Catalysed by carotenoid 1,2-hydratase: QMO75_01190.
- Chloroxanthin <=> 3,4-Dihydrospheroidene. Chloroxanthin + S-Adenosyl-L-methionine <=> 3,4-Dihydrospheroidene + S-Adenosyl-L-homocysteine (R07533, EC 2.1.1.210). Catalysed by demethylspheroidene O-methyltransferase: QMO75_01200.
- Chloroxanthin <=> Demethylspheroidene (R07534, EC 1.3.99.27). Catalysed by 1-hydroxycarotenoid 3,4-desaturase: crtI.
- Demethylspheroidene <=> Spheroidene. Demethylspheroidene + S-Adenosyl-L-methionine <=> Spheroidene + S-Adenosyl-L-homocysteine (R07535, EC 2.1.1.210). Catalysed by demethylspheroidene O-methyltransferase: QMO75_01200.
- Spheroidene <=> Hydroxyspheroidene. Spheroidene + H2O <=> Hydroxyspheroidene (R07536, EC 4.2.1.131). Catalysed by carotenoid 1,2-hydratase: QMO75_01190.
- Spheroidenone <=> Hydroxyspheroidenone. Spheroidenone + H2O <=> Hydroxyspheroidenone (R07539, EC 4.2.1.131). Catalysed by carotenoid 1,2-hydratase: QMO75_01190.
- Dimethylallyl diphosphate <=> tRNA containing 6-isopentenyladenosine. Dimethylallyl diphosphate + tRNA adenine <=> Diphosphate + tRNA containing 6-isopentenyladenosine (R01122, EC 2.5.1.75). Catalysed by tRNA dimethylallyltransferase: miaA (QMO75_09585).
- D-Fructose <=> D-Fructose 6-phosphate. ATP + D-Fructose <=> ADP + D-Fructose 6-phosphate (R00760, EC 2.7.1.4). Catalysed by fructokinase: QMO75_05710.
- D-Fructose 1-phosphate <=> Glycerone phosphate. D-Fructose 1-phosphate <=> Glycerone phosphate + D-Glyceraldehyde (R02568, EC 4.1.2.13). Catalysed by fructose-bisphosphate aldolase, class II: fba.
- D-Mannose <=> D-Mannose 6-phosphate. Protein N(pi)-phospho-L-histidine + D-Mannose <=> Protein histidine + D-Mannose 6-phosphate (R02630, EC 2.7.1.191). Catalysed by mannose PTS system EIIA component: QMO75_07925.
- beta-D-Glucose <=> beta-D-Glucose 6-phosphate. ATP + beta-D-Glucose <=> ADP + beta-D-Glucose 6-phosphate (R01600, EC 2.7.1.2). Catalysed by glucokinase: QMO75_09380.
- alpha-D-Glucose <=> Dextrin. Dextrin + H2O <=> D-Glucose + Dextrin (R01791, EC 3.2.1.3). Catalysed by glucoamylase: QMO75_12265.
- CTP <=> CMP. CTP + H2O <=> CMP + Diphosphate (R00515, EC 3.6.1.65, 3.6.1.9). Catalysed by nucleoside triphosphate diphosphatase: mazG; (d)CTP diphosphatase: QMO75_02580.
- CMP <=> Cytidine. CMP + H2O <=> Cytidine + Orthophosphate (R00511, EC 3.1.3.5). Catalysed by 5'/3'-nucleotidase: surE.
- Uracil <=> Cytosine. Cytosine + H2O <=> Uracil + Ammonia (R00974, EC 3.5.4.1). Catalysed by cytosine/creatinine deaminase: QMO75_04595.
- CDP <=> CMP. ATP + CMP <=> ADP + CDP (R00512, EC 2.7.4.25). Catalysed by CMP/dCMP kinase: QMO75_04180.
- dCTP <=> dCMP. dCTP + H2O <=> dCMP + Diphosphate (R01668, EC 3.6.1.65). Catalysed by (d)CTP diphosphatase: QMO75_02580.
- dCTP <=> dUTP. dCTP + H2O <=> dUTP + Ammonia (R02325, EC 3.5.4.13). Catalysed by dCTP deaminase: QMO75_11680.
- dUDP <=> dUMP. ATP + dUMP <=> ADP + dUDP (R02098, EC 2.7.4.9). Catalysed by dTMP kinase: tmk.
- dUTP <=> UTP. UTP + Formate <=> dUTP + CO2 + H2O (R11635, EC 1.1.98.6). Catalysed by ribonucleoside-triphosphate reductase (formate): QMO75_11645.
- CTP <=> dCTP. CTP + Formate <=> dCTP + CO2 + H2O (R11636, EC 1.1.98.6). Catalysed by ribonucleoside-triphosphate reductase (formate): QMO75_11645.
- (S)-5-Amino-3-oxohexanoic acid <=> L-3-Aminobutyryl-CoA. (S)-5-Amino-3-oxohexanoic acid + Acetyl-CoA <=> L-3-Aminobutyryl-CoA + Acetoacetate (R10564, EC 2.3.1.247). Catalysed by 3-keto-5-aminohexanoate cleavage enzyme: QMO75_13200.
- D-Lysine <=> 6-Amino-2-oxohexanoate. D-Lysine + 2-Oxo acid <=> 6-Amino-2-oxohexanoate + D-Amino acid (R02851, EC 2.6.1.21). Catalysed by D-alanine transaminase: QMO75_02885.
- L-Serine <=> D-Serine (R00589, EC 5.1.1.10). Catalysed by amino-acid racemase: QMO75_03915.
- L-Serine <=> L-Cysteine. L-Serine + Hydrogen sulfide <=> L-Cysteine + H2O (R00891, EC 4.2.1.22). Catalysed by cystathionine beta-synthase: QMO75_15820.
- L-Serine <=> 5,10-Methylenetetrahydromethanopterin. L-Serine + 5,6,7,8-Tetrahydromethanopterin <=> 5,10-Methylenetetrahydromethanopterin + Glycine + H2O (R09099, EC 2.1.2.1). Catalysed by glycine hydroxymethyltransferase: glyA.
- N-Acetyl-D-glucosamine <=> N-Acetyl-alpha-D-glucosamine 1-phosphate. N-Acetyl-D-glucosamine + ATP <=> N-Acetyl-alpha-D-glucosamine 1-phosphate + ADP (R08968, EC 2.7.1.162, 2.7.1.-). Catalysed by N-acetylmuramate 1-kinase: tsaE.
- Chitobiose <=> N-Acetyl-D-glucosamine. Chitobiose + H2O <=> 2 N-Acetyl-D-glucosamine (R00022, EC 3.2.1.52). Catalysed by beta-N-acetylhexosaminidase: nagZ (QMO75_09555).
- Uroporphyrinogen I <=> Coproporphyrinogen I. Uroporphyrinogen I <=> Coproporphyrinogen I + 4 CO2 (R04972, EC 4.1.1.37). Catalysed by uroporphyrinogen decarboxylase: hemE.
- Protoporphyrin <=> Magnesium protoporphyrin. ATP + Protoporphyrin + Magnesium cation + H2O <=> ADP + Orthophosphate + Magnesium protoporphyrin + 2 H+ (R03877, EC 6.6.1.1). Catalysed by magnesium chelatase subunit H: QMO75_03375; magnesium chelatase subunit D: QMO75_04675; magnesium chelatase subunit I: bchI (QMO75_04680).
- Magnesium protoporphyrin <=> Magnesium protoporphyrin monomethyl ester. S-Adenosyl-L-methionine + Magnesium protoporphyrin <=> S-Adenosyl-L-homocysteine + Magnesium protoporphyrin monomethyl ester (R04237, EC 2.1.1.11). Catalysed by magnesium-protoporphyrin O-methyltransferase: bchM (QMO75_03385).
- Divinylprotochlorophyllide <=> Protochlorophyllide. Divinylprotochlorophyllide + 2 H+ <=> Protochlorophyllide (R06271). Catalysed by divinyl protochlorophyllide a 8-vinyl-reductase: bchJ (QMO75_04935).
- Chlorophyllide <=> Chlorophyll a. Chlorophyllide + Phytyl diphosphate <=> Chlorophyll a + Diphosphate (R06284, EC 2.5.1.62). Catalysed by chlorophyll/bacteriochlorophyll a synthase: chlG (QMO75_03345).
- Protochlorophyllide <=> Chlorophyllide. Chlorophyllide + Oxidized ferredoxin + 2 ADP + 2 Orthophosphate <=> Protochlorophyllide + Reduced ferredoxin + 2 ATP + 2 H2O (R06282, EC 1.3.7.7). Catalysed by light-independent protochlorophyllide reductase subunit L: bchL (QMO75_03380); light-independent protochlorophyllide reductase subunit N: QMO75_03365; light-independent protochlorophyllide reductase subunit B: bchB (QMO75_03370).
- Hydroxyproline <=> L-1-Pyrroline-3-hydroxy-5-carboxylate. Hydroxyproline + NAD+ <=> L-1-Pyrroline-3-hydroxy-5-carboxylate + NADH + H+ (R03291, EC 1.5.1.2). Catalysed by pyrroline-5-carboxylate reductase: proC.
- Hydroxyproline <=> L-1-Pyrroline-3-hydroxy-5-carboxylate. Hydroxyproline + NADP+ <=> L-1-Pyrroline-3-hydroxy-5-carboxylate + NADPH + H+ (R03293, EC 1.5.1.2). Catalysed by pyrroline-5-carboxylate reductase: proC.
- alpha-D-Ribose 1-phosphate <=> D-Ribose 5-phosphate (R01057, EC 5.4.2.2). Catalysed by phosphoglucomutase: QMO75_08965; phosphomannomutase / phosphoglucomutase: QMO75_16690.
- UMP <=> UTP. UTP + H2O <=> UMP + Diphosphate (R00662, EC 3.6.1.9). Catalysed by nucleoside triphosphate diphosphatase: mazG.
- UMP <=> Uridine. UMP + H2O <=> Uridine + Orthophosphate (R00963, EC 3.1.3.5). Catalysed by 5'/3'-nucleotidase: surE.
- Thiamin diphosphate <=> Thiamin triphosphate. Thiamin diphosphate + ADP <=> Thiamin triphosphate + AMP (R11319, EC 2.7.4.3). Catalysed by adenylate kinase: QMO75_10980.
- Inositol 1-phosphate <=> myo-Inositol. Inositol 1-phosphate + H2O <=> myo-Inositol + Orthophosphate (R01185, EC 3.1.3.25). Catalysed by myo-inositol-1(or 4)-monophosphatase: QMO75_10240, QMO75_13605.
- 2-Polyprenyl-6-methoxy-1,4-benzoquinone <=> 2-Polyprenyl-3-methyl-6-methoxy-1,4-benzoquinone. 2-Polyprenyl-6-methoxy-1,4-benzoquinone + S-Adenosyl-L-methionine <=> 2-Polyprenyl-3-methyl-6-methoxy-1,4-benzoquinone + S-Adenosyl-L-homocysteine (R08774). Catalysed by demethylmenaquinone methyltransferase / 2-methoxy-6-polyprenyl-1,4-benzoquinol methylase: ubiE.
- Links Ubiquinol and Ubiquinone. 2 Ubiquinol + Oxygen + 4 H+ <=> 2 Ubiquinone + 2 H2O + 4 H+ (R11325, EC 7.1.1.7). Catalysed by cytochrome bd ubiquinol oxidase subunit I: QMO75_01720, QMO75_14135; cytochrome bd ubiquinol oxidase subunit II: cydB (QMO75_01715), cydB (QMO75_14140).
- Carboxynorspermidine <=> Norspermidine. Carboxynorspermidine <=> Norspermidine + CO2 (R09082, EC 4.1.1.96). Catalysed by carboxynorspermidine decarboxylase: QMO75_04995.
- meso-2,6-Diaminoheptanedioate <=> UDP-N-acetylmuramoyl-L-alanyl-gamma-D-glutamyl-meso-2,6-diaminopimelate. ATP + UDP-N-acetylmuramoyl-L-alanyl-D-glutamate + meso-2,6-Diaminoheptanedioate <=> ADP + Orthophosphate + UDP-N-acetylmuramoyl-L-alanyl-gamma-D-glutamyl-meso-2,6-diaminopimelate (R02788, EC 6.3.2.13). Catalysed by UDP-N-acetylmuramoyl-L-alanyl-D-glutamate--2,6-diaminopimelate ligase: QMO75_09870.
- UDP-N-acetylmuramoyl-L-alanyl-gamma-D-glutamyl-meso-2,6-diaminopimelate <=> UDP-N-acetylmuramoyl-L-alanyl-D-glutamyl-6-carboxy-L-lysyl-D-alanyl-D-alanine. ATP + UDP-N-acetylmuramoyl-L-alanyl-gamma-D-glutamyl-meso-2,6-diaminopimelate + D-Alanyl-D-alanine <=> ADP + Orthophosphate + UDP-N-acetylmuramoyl-L-alanyl-D-glutamyl-6-carboxy-L-lysyl-D-alanyl-D-alanine (R04617, EC 6.3.2.10). Catalysed by UDP-N-acetylmuramoyl-tripeptide--D-alanyl-D-alanine ligase: QMO75_09865.
- UDP-N-acetylmuramoyl-L-alanyl-D-glutamyl-6-carboxy-L-lysyl-D-alanyl-D-alanine <=> Undecaprenyl-diphospho-N-acetylmuramoyl-L-alanyl-D-glutamyl-meso-2,6-diaminopimeloyl-D-alanyl-D-alanine. UDP-N-acetylmuramoyl-L-alanyl-D-glutamyl-6-carboxy-L-lysyl-D-alanyl-D-alanine + di-trans,poly-cis-Undecaprenyl phosphate <=> UMP + Undecaprenyl-diphospho-N-acetylmuramoyl-L-alanyl-D-glutamyl-meso-2,6-diaminopimeloyl-D-alanyl-D-alanine (R05630, EC 2.7.8.13). Catalysed by phospho-N-acetylmuramoyl-pentapeptide-transferase: mraY (QMO75_09860).
- Undecaprenyl-diphospho-N-acetylmuramoyl-L-alanyl-D-glutamyl-meso-2,6-diaminopimeloyl-D-alanyl-D-alanine <=> Undecaprenyl-diphospho-N-acetylmuramoyl-(N-acetylglucosamine)-L-alanyl-D-glutamyl-meso-2,6-diaminopimeloyl-D-alanyl-D-alanine. Undecaprenyl-diphospho-N-acetylmuramoyl-L-alanyl-D-glutamyl-meso-2,6-diaminopimeloyl-D-alanyl-D-alanine + UDP-N-acetyl-alpha-D-glucosamine <=> Undecaprenyl-diphospho-N-acetylmuramoyl-(N-acetylglucosamine)-L-alanyl-D-glutamyl-meso-2,6-diaminopimeloyl-D-alanyl-D-alanine + UDP (R05032, EC 2.4.1.227). Catalysed by UDP-N-acetylglucosamine--N-acetylmuramyl-(pentapeptide) pyrophosphoryl-undecaprenol N-acetylglucosamine transferase: murG (QMO75_09845).
- UDP-glucose <=> D-Glucose 1-phosphate. UDP-glucose + H2O <=> UMP + D-Glucose 1-phosphate (R00287, EC 3.6.1.9). Catalysed by nucleoside triphosphate diphosphatase: mazG.
- Sucrose <=> D-Glucose + D-Fructose. Sucrose + H2O <=> D-Fructose + D-Glucose (R00801, EC 3.2.1.20). Catalysed by alpha-glucosidase: QMO75_06725.
- UDP-glucose <=> alpha,alpha'-Trehalose 6-phosphate. UDP-glucose + alpha-D-Glucose 6-phosphate <=> UDP + alpha,alpha'-Trehalose 6-phosphate (R02737, EC 2.4.1.15). Catalysed by trehalose 6-phosphate synthase: QMO75_02000, otsA (QMO75_09385).
- alpha,alpha'-Trehalose 6-phosphate <=> alpha,alpha-Trehalose. alpha,alpha'-Trehalose 6-phosphate + H2O <=> alpha,alpha-Trehalose + Orthophosphate (R02778, EC 3.1.3.12). Catalysed by trehalose 6-phosphate phosphatase: otsB (QMO75_09395).
- Cellobiose <=> D-Glucose. Cellobiose + H2O <=> 2 D-Glucose (R00306, EC 3.2.1.21). Catalysed by beta-glucosidase: QMO75_12280.
- Cellodextrin <=> Cellobiose. Cellodextrin + (n-2) H2O <=> (n-2) D-Glucose + Cellobiose (R02887, EC 3.2.1.21). Catalysed by beta-glucosidase: QMO75_12280.
- beta-D-Glucoside <=> D-Glucose. beta-D-Glucoside + H2O <=> D-Glucose + ROH (R03527, EC 3.2.1.21). Catalysed by beta-glucosidase: QMO75_12280.
- O-Succinyl-L-homoserine <=> 2-Oxobutanoate. O-Succinyl-L-homoserine + H2O <=> 2-Oxobutanoate + Succinate + Ammonia (R00999, EC 2.5.1.48). Catalysed by cystathionine gamma-synthase: QMO75_05450.
- O-Succinyl-L-homoserine <=> L-Homocysteine. O-Succinyl-L-homoserine + Hydrogen sulfide <=> L-Homocysteine + Succinate (R01288, EC 2.5.1.48, 2.5.1.-). Catalysed by cystathionine gamma-synthase: QMO75_05450; O-succinylhomoserine sulfhydrylase: metZ (QMO75_04570).
- (Indol-3-yl)acetamide <=> Indole-3-acetate. (Indol-3-yl)acetamide + H2O <=> Indole-3-acetate + Ammonia (R03096, EC 3.5.1.4). Catalysed by amidase: QMO75_04040, QMO75_10795.
- Benzoyl-CoA <=> Benzoate. ATP + Benzoate + CoA <=> AMP + Diphosphate + Benzoyl-CoA (R01422, EC 6.2.1.25). Catalysed by benzoate-CoA ligase: QMO75_01870.
- 3-Hydroxyanthranilate <=> Cinnavalininate. 2 3-Hydroxyanthranilate + 4 Oxygen <=> Cinnavalininate + 2 Superoxide + 2 Hydrogen peroxide + 2 H+ (R02670, EC 1.11.1.6). Catalysed by catalase: QMO75_06685, QMO75_08115.
- Nicotinate D-ribonucleotide <=> Deamino-NAD+. Deamino-NAD+ + H2O <=> AMP + Nicotinate D-ribonucleotide (R03004, EC 3.6.1.22, 3.6.1.9). Catalysed by NAD+ diphosphatase: nudC (QMO75_12450); nucleoside triphosphate diphosphatase: mazG.
- Nicotinate D-ribonucleotide <=> Nicotinate D-ribonucleoside. Nicotinate D-ribonucleotide + H2O <=> Nicotinate D-ribonucleoside + Orthophosphate (R03346, EC 3.1.3.5). Catalysed by 5'/3'-nucleotidase: surE.
- NAD+ <=> NADP+. ATP + NAD+ <=> ADP + NADP+ (R00104, EC 2.7.1.23). Catalysed by NAD+ kinase: QMO75_06390.
- NAD+ <=> Nicotinamide. NAD+ + Histone N6-acetyl-L-lysine + H2O <=> Nicotinamide + Histone-L-lysine + O-Acetyl-ADP-ribose + H+ (R10633, EC 2.3.1.286). Catalysed by NAD-dependent protein deacetylase/lipoamidase: QMO75_04755.
- NAD+ <=> Nicotinamide. NAD+ + Protein N6-acetyl-L-lysine + H2O <=> Nicotinamide + Protein lysine + O-Acetyl-ADP-ribose + H+ (R10634, EC 2.3.1.286). Catalysed by NAD-dependent protein deacetylase/lipoamidase: QMO75_04755.
- NAD+ <=> NADP+. NADPH + NAD+ + H+ <=> NADP+ + NADH + H+ (R13176, EC 7.1.1.1). Catalysed by proton-translocating NAD(P)+ transhydrogenase subunit alpha: QMO75_13330, QMO75_13335; proton-translocating NAD(P)+ transhydrogenase subunit beta: QMO75_13340.
- dGDP <=> dGTP. dGTP + Pyruvate <=> dGDP + Phosphoenolpyruvate (R01858, EC 2.7.1.40). Catalysed by pyruvate kinase: pyk.
- dGDP <=> dGMP. ATP + dGMP <=> ADP + dGDP (R02090, EC 2.7.4.8). Catalysed by guanylate kinase: gmk.
- dCDP <=> dCMP. ATP + dCMP <=> ADP + dCDP (R01665, EC 2.7.4.25). Catalysed by CMP/dCMP kinase: QMO75_04180.
- L-Alanine <=> D-Alanine (R00401, EC 5.1.1.1). Catalysed by alanine racemase: alr (QMO75_04345).
- Formate <=> CO2. Formate + NAD+ <=> H+ + CO2 + NADH (R00519, EC 1.17.1.9). Catalysed by formate dehydrogenase subunit gamma: QMO75_14160.
- Formate <=> Oxalate. Oxalate <=> Formate + CO2 (R00522, EC 4.1.1.2). Catalysed by oxalate decarboxylase: QMO75_06745.
- 4-Guanidinobutanamide <=> 4-Guanidinobutanoate. 4-Guanidinobutanamide + H2O <=> 4-Guanidinobutanoate + Ammonia (R03180, EC 3.5.1.4). Catalysed by amidase: QMO75_04040, QMO75_10795.
- L-Arginine <=> D-Arginine (R00567, EC 5.1.1.10). Catalysed by amino-acid racemase: QMO75_03915.
- D-Arginine <=> 5-Guanidino-2-oxopentanoate. D-Arginine + 2-Oxo acid <=> 5-Guanidino-2-oxopentanoate + D-Amino acid (R02924, EC 2.6.1.21). Catalysed by D-alanine transaminase: QMO75_02885.
- Indole <=> L-Tryptophan. L-Serine + Indole <=> L-Tryptophan + H2O (R00674, EC 4.2.1.20). Catalysed by tryptophan synthase alpha chain: trpA; tryptophan synthase beta chain: trpB; tryptophan synthase beta chain: QMO75_09710.
- Pyridoxal phosphate <=> Pyridoxamine phosphate. Pyridoxamine phosphate + H2O + Oxygen <=> Pyridoxal phosphate + Ammonia + Hydrogen peroxide (R00277, EC 1.4.3.5). Catalysed by pyridoxamine 5'-phosphate oxidase: pdxH.
- Pyridoxamine phosphate <=> Pyridoxamine. ATP + Pyridoxamine <=> ADP + Pyridoxamine phosphate (R02493, EC 2.7.1.35). Catalysed by pyridoxine kinase: pdxY.
- O-Phospho-L-serine <=> L-Cysteine. O-Phospho-L-serine + Hydrogen sulfide <=> L-Cysteine + Orthophosphate (R07274, EC 2.5.1.47). Catalysed by cysteine synthase: cysK, QMO75_13405.
- dTTP <=> dTMP. dTTP + H2O <=> dTMP + Diphosphate (R11323, EC 3.6.1.9). Catalysed by nucleoside triphosphate diphosphatase: mazG.
- Thymidine <=> dTMP. dTMP + H2O <=> Thymidine + Orthophosphate (R01569, EC 3.1.3.5, 3.1.3.89). Catalysed by 5'/3'-nucleotidase: surE; 5'-nucleotidase: QMO75_03475.
- 7,8-Diaminononanoate <=> 8-Amino-7-(carboxyamino)nonanoate. 7,8-Diaminononanoate + CO2 <=> 8-Amino-7-(carboxyamino)nonanoate (R12933, EC 6.3.3.3). Catalysed by dethiobiotin synthetase: bioD.
- 3-Hydroxypimeloyl-CoA <=> 3-Oxopimeloyl-CoA. 3-Hydroxypimeloyl-CoA + NAD+ <=> 3-Oxopimeloyl-CoA + NADH + H+ (R05305, EC 1.1.1.35). Catalysed by 3-hydroxyacyl-CoA dehydrogenase / enoyl-CoA hydratase / 3-hydroxybutyryl-CoA epimerase: QMO75_03820, QMO75_05640; 3-hydroxyacyl-CoA dehydrogenase: QMO75_16245.
- Biotin <=> Biotinyl-5'-AMP. ATP + Biotin <=> Diphosphate + Biotinyl-5'-AMP (R01074, EC 6.3.4.15). Catalysed by BirA family transcriptional regulator, biotin operon repressor / biotin---[acetyl-CoA-carboxylase] ligase: QMO75_08610.
- Biotinyl-5'-AMP <=> Holo-[carboxylase]. Biotinyl-5'-AMP + Apo-[carboxylase] <=> AMP + Holo-[carboxylase] (R05145, EC 6.3.4.15). Catalysed by BirA family transcriptional regulator, biotin operon repressor / biotin---[acetyl-CoA-carboxylase] ligase: QMO75_08610.
- HCO3- <=> CO2. HCO3- + H+ <=> CO2 + H2O (R10092, EC 4.2.1.1). Catalysed by carbonic anhydrase: QMO75_07720; carbonic anhydrase: QMO75_06950.
- Starch <=> alpha-D-Glucose. Starch + H2O <=> D-Glucose + Starch (R01790, EC 3.2.1.3). Catalysed by glucoamylase: QMO75_12265.
- Maltose <=> D-Glucose. Maltose + H2O <=> 2 D-Glucose (R00028, EC 3.2.1.20). Catalysed by alpha-glucosidase: QMO75_06725.
- 4a-Hydroxytetrahydrobiopterin <=> Dihydrobiopterin. 4a-Hydroxytetrahydrobiopterin <=> Dihydrobiopterin + H2O (R04734, EC 4.2.1.96). Catalysed by 4a-hydroxytetrahydrobiopterin dehydratase: QMO75_11230.
